gondoate biosynthesis (anaerobic) in an organism or community that the file does not name
Subsystem of Pelethosoma_sp944332155_corn_gapFilled_adapted (ParkinsonLab/Chicken_microbiome), a genome-scale metabolic model of an organism or community that the file does not name. It holds 19 reactions and 1 gene.

1. Butyryl-[acyl-carrier protein]:malonyl-CoA C-acyltransferase(decarboxylating, oxoacyl- and enoyl-reducing) (rxn05322_c0), EC 2.3.1.85, 2.3.1.86
   H+ + NADH + But-2-enoyl-[acyl-carrier protein] → NAD + Butyryl-ACP  (cytosol)
   Genes: k141_42_3164_1737

2. butyryl-[acyl-carrier protein]:malonyl-[acyl-carrier-protein] C-acyltransferase (decarboxylating) (rxn05346_c0), EC 2.3.1.85, 2.3.1.86
   H+ + Butyryl-ACP + Malonyl-acyl-carrierprotein- → CO2 + 3-Oxohexanoyl-[acp] + ACP  (cytosol)
   Genes: k141_42_3164_1737

3. Dodecanoyl-[acyl-carrier protein]:malonyl-CoA C-acyltransferase(decarboxylating, oxoacyl- and enoyl-reducing) (rxn05324_c0), EC 2.3.1.85, 2.3.1.86
   H+ + NADH + (2E)-Dodecenoyl-[acp] → NAD + Dodecanoyl-ACP  (cytosol)
   Genes: k141_42_3164_1737

4. dodecanoyl-[acyl-carrier-protein]:malonyl-[acyl-carrier-protein] C-acyltransferase (decarboxylating) (rxn05345_c0), EC 2.3.1.85, 2.3.1.86
   H+ + Dodecanoyl-ACP + Malonyl-acyl-carrierprotein- → CO2 + 3-oxotetradecanoyl-acp + ACP  (cytosol)
   Genes: k141_42_3164_1737

5. (3R)-3-Hydroxybutanoyl-[acyl-carrier-protein] hydro-lyase (rxn05330_c0), EC 2.3.1.85, 2.3.1.86
   D-3-Hydroxyhexanoyl-[acp] ⇌ H2O + (2E)-Hexenoyl-[acp]  (cytosol)
   Genes: k141_42_3164_1737

6. Hexanoyl-[acyl-carrier protein]:malonyl-CoA C-acyltransferase(decarboxylating, oxoacyl- and enoyl-reducing) (rxn05326_c0), EC 2.3.1.85, 2.3.1.86
   H+ + NADH + (2E)-Hexenoyl-[acp] → NAD + Hexanoyl-ACP  (cytosol)
   Genes: k141_42_3164_1737

7. hexanoyl-[acyl-carrier protein]:malonyl-[acyl-carrier-protein] C-acyltransferase (decarboxylating) (rxn05350_c0), EC 2.3.1.85, 2.3.1.86
   H+ + Hexanoyl-ACP + Malonyl-acyl-carrierprotein- → CO2 + 3-oxooctanoyl-acp + ACP  (cytosol)
   Genes: k141_42_3164_1737

8. (3R)-3-Hydroxypalmitoyl-[acyl-carrier-protein] hydro-lyase (rxn05332_c0), EC 2.3.1.85, 2.3.1.86
   R-3-hydroxypalmitoyl-acyl-carrierprotein- ⇌ H2O + (2E)-Hexadecenoyl-[acp]  (cytosol)
   Genes: k141_42_3164_1737

9. Hexadecanoyl-[acyl-carrier protein]:malonyl-CoA C-acyltransferase(decarboxylating, oxoacyl- and enoyl-reducing) (rxn05328_c0), EC 2.3.1.85, 2.3.1.86
   H+ + NADH + (2E)-Hexadecenoyl-[acp] → NAD + hexadecanoyl-acp  (cytosol)
   Genes: k141_42_3164_1737

10. (3R)-3-Hydroxybutanoyl-[acyl-carrier-protein] hydro-lyase (rxn05333_c0), EC 2.3.1.85, 2.3.1.86
   (R)-3-Hydroxydecanoyl-[acyl-carrier protein] ⇌ H2O + (2E)-Decenoyl-[acp]  (cytosol)
   Genes: k141_42_3164_1737

11. Decanoyl-[acyl-carrier protein]:malonyl-CoA C-acyltransferase(decarboxylating, oxoacyl- and enoyl-reducing) (rxn05327_c0), EC 2.3.1.85, 2.3.1.86
   H+ + NADH + (2E)-Decenoyl-[acp] → NAD + Decanoyl-ACP  (cytosol)
   Genes: k141_42_3164_1737

12. Decanoyl-[acyl-carrier protein]:malonyl-[acyl-carrier-protein] C-acyltransferase (decarboxylating) (rxn05348_c0), EC 2.3.1.85, 2.3.1.86
   H+ + Decanoyl-ACP + Malonyl-acyl-carrierprotein- → CO2 + 3-oxododecanoyl-acp + ACP  (cytosol)
   Genes: k141_42_3164_1737

13. (3R)-3-Hydroxybutanoyl-[acyl-carrier-protein] hydro-lyase (rxn05334_c0), EC 2.3.1.85, 2.3.1.86
   (R)-3-Hydroxyoctanoyl-[acyl-carrier protein] → H2O + (2E)-Octenoyl-[acp]  (cytosol)
   Genes: k141_42_3164_1737

14. Octanoyl-[acyl-carrier protein]:malonyl-CoA C-acyltransferase(decarboxylating, oxoacyl- and enoyl-reducing) (rxn05325_c0), EC 2.3.1.85, 2.3.1.86
   H+ + NADH + (2E)-Octenoyl-[acp] → NAD + Octanoyl-ACP  (cytosol)
   Genes: k141_42_3164_1737

15. Octanoyl-[acyl-carrier protein]:malonyl-[acyl-carrier-protein] C-acyltransferase (decarboxylating) (rxn05343_c0), EC 2.3.1.85, 2.3.1.86
   H+ + Octanoyl-ACP + Malonyl-acyl-carrierprotein- → CO2 + 3-oxodecanoyl-acp + ACP  (cytosol)
   Genes: k141_42_3164_1737

16. (3R)-3-Hydroxypalmitoyl-[acyl-carrier-protein] hydro-lyase (rxn05335_c0), EC 2.3.1.85, 2.3.1.86
   HMA ⇌ H2O + (2E)-Tetradecenoyl-[acp]  (cytosol)
   Genes: k141_42_3164_1737

17. Tetradecanoyl-[acyl-carrier protein]:malonyl-CoA C-acyltransferase(decarboxylating, oxoacyl- and enoyl-reducing) (rxn05323_c0), EC 2.3.1.85, 2.3.1.86
   H+ + NADH + (2E)-Tetradecenoyl-[acp] → NAD + Myristoyl-ACP  (cytosol)
   Genes: k141_42_3164_1737

18. Tetradecanoyl-[acyl-carrier protein]:malonyl-[acyl-carrier-protein] C-acyltransferase (decarboxylating) (rxn05344_c0), EC 2.3.1.85, 2.3.1.86
   H+ + Myristoyl-ACP + Malonyl-acyl-carrierprotein- → CO2 + 3-oxohexadecanoyl-acp + ACP  (cytosol)
   Genes: k141_42_3164_1737

19. Acyl-[acyl-carrier-protein]:malonyl-[acyl-carrier-protein] C-acyltransferase (decarboxylating) (rxn05347_c0), EC 2.3.1.85, 2.3.1.86
   H+ + Malonyl-acyl-carrierprotein- + Acetyl-ACP → CO2 + Acetoacetyl-ACP + ACP  (cytosol)
   Genes: k141_42_3164_1737